Ascorbate and aldarate metabolism in Pseudomonas fluorescens R124
Subsystem of AGORA2 Pseudomonas fluorescens R124, a genome-scale metabolic model of Pseudomonas fluorescens R124, version 2.01. It holds 6 reactions and 5 genes.
Reactions are grouped by the subsystem they have in other AGORA2 strains.

1. L-Arabinono-1,4-lactone lactonohydrolase (AB14LACH), EC 3.1.1.15
   L-Arabinono-1,4-lactone + H2O <=> L-Arabinonate + H+  (cytoplasm)
   Genes: I1A_RS19745
   MetaNetX MNXR6260

2. L-Arabinonate hydro-lyase (ARABTH), EC 4.2.1.25
   L-Arabinonate <=> 2-Dehydro-3-deoxy-L-pentonate + H2O  (cytoplasm)
   Genes: I1A_RS15845
   MetaNetX MNXR7632

3. galactarate dehydratase (GALCTD), EC 4.2.1.42
   D-Galactarate => 5-Dehydro-4-deoxy-D-glucarate + H2O  (cytoplasm)
   Genes: I1A_RS04130
   MetaNetX MNXR2498

4. 5-Dehydro-4-deoxy-D-glucarate hydro-lyase (decarboxylating), irreversible (D4DGCDi)
   5-Dehydro-4-deoxy-D-glucarate + H+ => 2,5-Dioxopentanoate + CO2 + H2O  (cytoplasm)
   Genes: I1A_RS04115

5. glucarate dehydratase (GLCRD), EC 4.2.1.40
   D-glucarate(2-) => 5-Dehydro-4-deoxy-D-glucarate + H2O  (cytoplasm)
   Genes: I1A_RS09655
   MetaNetX MNXR2675

6. D-glucarate hydro-lyase (GLCRHL), EC 4.2.1.40
   D-glucarate(2-) => 2-Dehydro-3-deoxy-D-glucarate + H2O  (cytoplasm)
   Genes: I1A_RS09655
   MetaNetX MNXR17798